Psychrobacter_cryohalolentis_S24_bc20_testmultiplegenomes (TheMEMOLab/SalmonMicrobialGenomeAtlas_SMGA), a genome-scale metabolic model of Psychrobacter cryohalolentis: subsystems with one or two reactions
The model file names no subsystems; reactions are grouped by the subsystem or pathway that their identifiers have in BiGG, VMH, KEGG or MetaCyc, so a group may be only a fragment of its pathway.

1. diphosphate phosphohydrolase, EC 3.6.1.1
   H2O + Diphosphate => H+ + 2 Phosphate  (cytosol)
   Genes: Psychrobacter_cryohalolentis_S24_bc20__testmultiplegenomes.RAST.CDS.1200
Subsystem: (aminomethyl)phosphonate degradation

1. Fe2 plus NAD plus oxidoreductase, EC 1.16.1.7
   H+ + 2 Fe2+ + Nicotinamide adenine dinucleotide => 2 Iron (Fe3+) + Nicotinamide adenine dinucleotide - reduced  (cytosol)
   Genes: unknown gene
Subsystem: iron reduction and absorption

1. pyruvate NAD plus 2 oxidoreductase CoA acetylating, EC 1.2.1.-, 1.2.1.M10, 1.2.4.1
   Pyruvate + Nicotinamide adenine dinucleotide + Coenzyme A => CO2 + Nicotinamide adenine dinucleotide - reduced + Acetyl-CoA  (cytosol)
   Genes: Psychrobacter_cryohalolentis_S24_bc20__testmultiplegenomes.RAST.CDS.842 or Psychrobacter_cryohalolentis_S24_bc20__testmultiplegenomes.RAST.CDS.1167 or Psychrobacter_cryohalolentis_S24_bc20__testmultiplegenomes.RAST.CDS.1168
Subsystem: pyruvate fermentation to acetate and lactate I

1. pyruvate carboxy lyase acetaldehyde forming, EC 4.1.1.1
   H+ + Pyruvate => CO2 + Acetaldehyde  (cytosol)
   Genes: Psychrobacter_cryohalolentis_S24_bc20__testmultiplegenomes.RAST.CDS.990
Subsystem: pyruvate fermentation to ethanol II

1. acetyl CoA phosphate acetyltransferase, EC 2.3.1.8
   Phosphate + Acetyl-CoA <=> Coenzyme A + Acetyl phosphate  (cytosol)
   Genes: Psychrobacter_cryohalolentis_S24_bc20__testmultiplegenomes.RAST.CDS.241
2. ATP acetate phosphotransferase, EC 2.7.2.1, 2.7.2.15
   ATP + Acetate <=> ADP + Acetyl phosphate  (cytosol)
   Genes: Psychrobacter_cryohalolentis_S24_bc20__testmultiplegenomes.RAST.CDS.242
Subsystem: Taurine and hypotaurine metabolism

1. superoxide superoxide oxidoreductase, EC 1.15.1.1
   O2 + Hydrogen peroxide => 2 H+ + 2 Superoxide anion  (cytosol)
   Genes: Psychrobacter_cryohalolentis_S24_bc20__testmultiplegenomes.RAST.CDS.2064 or Psychrobacter_cryohalolentis_S24_bc20__testmultiplegenomes.RAST.CDS.2417
Subsystem: superoxide radicals degradation

1. UTP alpha D glucose 1 phosphate uridylyltransferase, EC 2.7.7.9
   UTP + D-Glucose 1-phosphate => Diphosphate + UDPglucose  (cytosol)
   Genes: Psychrobacter_cryohalolentis_S24_bc20__testmultiplegenomes.RAST.CDS.123
2. UDP glucose NAD plus 6 oxidoreductase, EC 1.1.1.22
   H2O + 2 Nicotinamide adenine dinucleotide + UDPglucose <=> 3 H+ + 2 Nicotinamide adenine dinucleotide - reduced + UDP-D-glucuronate  (cytosol)
   Genes: Psychrobacter_cryohalolentis_S24_bc20__testmultiplegenomes.RAST.CDS.125
Subsystem: Pentose and glucuronate interconversions

1. UDP glucose 4 epimerase, EC 5.1.3.2
   UDPglucose <=> UDPgalactose  (cytosol)
   Genes: Psychrobacter_cryohalolentis_S24_bc20__testmultiplegenomes.RAST.CDS.122
Subsystem: Galactose metabolism

1. alanine racemase, EC 5.1.1.1
   L-Alanine <=> D-Alanine  (cytosol)
   Genes: Psychrobacter_cryohalolentis_S24_bc20__testmultiplegenomes.RAST.CDS.1587
2. D alanine D alanine ligase ADP forming, EC 6.3.2.4
   ATP + 2 D-Alanine => H+ + ADP + Phosphate + D-Alanyl-D-alanine  (cytosol)
   Genes: Psychrobacter_cryohalolentis_S24_bc20__testmultiplegenomes.RAST.CDS.2205
Subsystem: D-Alanine metabolism

1. Succinate acceptor oxidoreductase, EC 1.3.99.1
   H+ + Flavin adenine dinucleotide oxidized + Succinate => Fumarate + Flavin adenine dinucleotide reduced  (cytosol)
   Genes: Psychrobacter_cryohalolentis_S24_bc20__testmultiplegenomes.RAST.CDS.113 or Psychrobacter_cryohalolentis_S24_bc20__testmultiplegenomes.RAST.CDS.112
2. propanoyl CoA NADP plus 2 oxidoreductase, EC 1.3.1.-, 1.3.1.84
   Nicotinamide adenine dinucleotide phosphate - reduced + Propenoyl-CoA <=> Nicotinamide adenine dinucleotide phosphate + Propanoyl-CoA  (cytosol)
   Genes: Psychrobacter_cryohalolentis_S24_bc20__testmultiplegenomes.RAST.CDS.1934 or Psychrobacter_cryohalolentis_S24_bc20__testmultiplegenomes.RAST.CDS.18
Subsystem: Carbon fixation pathways in prokaryotes

1. UDP glucose D glucose 6 phosphate 1 alpha D glucosyltransferase, EC 2.4.1.15
   UDPglucose + D-Glucose 6-phosphate <=> UDP + Alpha,alpha'-Trehalose 6-phosphate  (cytosol)
   Genes: Psychrobacter_cryohalolentis_S24_bc20__testmultiplegenomes.RAST.CDS.1958 or Psychrobacter_cryohalolentis_S24_bc20__testmultiplegenomes.RAST.CDS.1957
Subsystem: trehalose biosynthesis I

1. adenosine 3 5 bisphosphate sulfite oxidized thioredoxin oxidoreductase 3 phosphoadenosine 5 phosphosulfate forming, EC 1.8.4.8
   Reduced thioredoxin + 3'-Phosphoadenylyl sulfate => H+ + Sulfite + Oxidized thioredoxin + Adenosine 3',5'-bisphosphate  (cytosol)
   Genes: Psychrobacter_cryohalolentis_S24_bc20__testmultiplegenomes.RAST.CDS.1521 or Psychrobacter_cryohalolentis_S24_bc20__testmultiplegenomes.RAST.CDS.2482
2. hydrogen sulfide NADP plus oxidoreductase, EC 1.8.1.2, 1.8.2.2
   3 H+ + 3 Nicotinamide adenine dinucleotide phosphate - reduced + Sulfite => 3 H2O + 3 Nicotinamide adenine dinucleotide phosphate + Hydrogen sulfide  (cytosol)
   Genes: Psychrobacter_cryohalolentis_S24_bc20__testmultiplegenomes.RAST.CDS.1519
Subsystem: Sulfur metabolism

1. Propanoate CoA ligase AMP forming, EC 6.2.1.1, 6.2.1.17
   ATP + Coenzyme A + Propionate (n-C3:0) => H+ + Diphosphate + AMP + Propanoyl-CoA  (cytosol)
   Genes: Psychrobacter_cryohalolentis_S24_bc20__testmultiplegenomes.RAST.CDS.1649
Subsystem: beta-alanine biosynthesis II

1. D Fructose 6 phosphate D glyceraldehyde 3 phosphate glycolaldehyde transferase, EC 2.2.1.1
   D-Fructose 6-phosphate + Glyceraldehyde 3-phosphate <=> D-Erythrose 4-phosphate + D-Xylulose 5-phosphate  (cytosol)
   Genes: Psychrobacter_cryohalolentis_S24_bc20__testmultiplegenomes.RAST.CDS.2003
2. Sedoheptulose 1 7 bisphosphate D glyceraldehyde 3 phosphate lyase, EC 4.1.2.-, 4.1.2.13
   Sedoheptulose 1,7-bisphosphate <=> Dihydroxyacetone phosphate + D-Erythrose 4-phosphate  (cytosol)
   Genes: Psychrobacter_cryohalolentis_S24_bc20__testmultiplegenomes.RAST.CDS.750 or Psychrobacter_cryohalolentis_S24_bc20__testmultiplegenomes.RAST.CDS.95
Subsystem: Carbon fixation in photosynthetic organisms

1. 1D myo Inositol 1 phosphate phosphohydrolase, EC 3.1.3.25
   H2O + 1D-myo-Inositol 1-phosphate => Phosphate + Myo-Inositol  (cytosol)
   Genes: Psychrobacter_cryohalolentis_S24_bc20__testmultiplegenomes.RAST.CDS.271
2. 1D myo Inositol 4 phosphate phosphohydrolase, EC 3.1.3.25
   H2O + 1D-myo-Inositol 4-phosphate => Phosphate + Myo-Inositol  (cytosol)
   Genes: Psychrobacter_cryohalolentis_S24_bc20__testmultiplegenomes.RAST.CDS.271
Subsystem: Inositol phosphate metabolism

1. Acetoacetate CoA ligase AMP forming, EC 6.2.1.16
   ATP + Coenzyme A + Acetoacetate => H+ + Diphosphate + AMP + Acetoacetyl-CoA  (cytosol)
   Genes: (Psychrobacter_cryohalolentis_S24_bc20__testmultiplegenomes.RAST.CDS.1320 or Psychrobacter_cryohalolentis_S24_bc20__testmultiplegenomes.RAST.CDS.2335 or Psychrobacter_cryohalolentis_S24_bc20__testmultiplegenomes.RAST.CDS.2334 or Psychrobacter_cryohalolentis_S24_bc20__testmultiplegenomes.RAST.CDS.1319) and Psychrobacter_cryohalolentis_S24_bc20__testmultiplegenomes.RAST.CDS.376
2. R03544, EC 1.1.1.-
   H+ + Nicotinamide adenine dinucleotide - reduced + Butanal => Nicotinamide adenine dinucleotide + Butanol  (cytosol)
   Genes: Psychrobacter_cryohalolentis_S24_bc20__testmultiplegenomes.RAST.CDS.1130
Subsystem: Butanoate metabolism

1. 4 fumarylacetoacetate fumarylhydrolase, EC 3.7.1.2
   H+ + Fumarate + Acetoacetate <=> H2O + 4 Fumarylacetoacetate  (cytosol)
   Genes: Psychrobacter_cryohalolentis_S24_bc20__testmultiplegenomes.RAST.CDS.1701 or Psychrobacter_cryohalolentis_S24_bc20__testmultiplegenomes.RAST.CDS.366
2. 5 Carboxymethyl 2 hydroxymuconate delta2 delta4 2 oxo delta3 isomerase, EC 5.3.3.10
   5cm2hmu <=> 5c2o3ed  (cytosol)
   Genes: Psychrobacter_cryohalolentis_S24_bc20__testmultiplegenomes.RAST.CDS.153
Subsystem: Tyrosine metabolism

1. D arabinose 5 phosphate aldose ketose isomerase, EC 5.3.1.13
   D-Arabinose 5-phosphate <=> D-Ribulose 5-phosphate  (cytosol)
   Genes: Psychrobacter_cryohalolentis_S24_bc20__testmultiplegenomes.RAST.CDS.1620
Subsystem: superpathway of (Kdo)2-lipid A biosynthesis

1. D mannose 6 phosphate 1 6 phosphomutase, EC 5.4.2.8
   D-Mannose 6-phosphate <=> D-Mannose 1-phosphate  (cytosol)
   Genes: Psychrobacter_cryohalolentis_S24_bc20__testmultiplegenomes.RAST.CDS.126 or Psychrobacter_cryohalolentis_S24_bc20__testmultiplegenomes.RAST.CDS.637
2. D Fructose 1 phosphate D glyceraldehyde 3 phosphate lyase, EC 4.1.2.13
   D-Fructose 1-phosphate <=> Dihydroxyacetone phosphate + D-Glyceraldehyde  (cytosol)
   Genes: Psychrobacter_cryohalolentis_S24_bc20__testmultiplegenomes.RAST.CDS.750
Subsystem: Fructose and mannose metabolism

1. L Aspartate 4 semialdehyde hydro lyase adding pyruvate and cyclizing, EC 4.2.1.52
   Pyruvate + L-Aspartate 4-semialdehyde => 2 H2O + H+ + 2,3-Dihydrodipicolinate  (cytosol)
   Genes: Psychrobacter_cryohalolentis_S24_bc20__testmultiplegenomes.RAST.CDS.167
Subsystem: L-lysine biosynthesis I

1. isobutyryl CoA dehydrogenase, EC 1.3.8.-
   Flavin adenine dinucleotide reduced + 2-Methylprop-2-enoyl-CoA => H+ + Flavin adenine dinucleotide oxidized + Isobutyryl-CoA  (cytosol)
   Genes: Psychrobacter_cryohalolentis_S24_bc20__testmultiplegenomes.RAST.CDS.1647
Subsystem: L-valine degradation I

1. Trehalose 6 phosphate phosphohydrolase, EC 3.1.3.12
   H2O + Alpha,alpha'-Trehalose 6-phosphate => Phosphate + Trehalose  (cytosol)
   Genes: Psychrobacter_cryohalolentis_S24_bc20__testmultiplegenomes.RAST.CDS.1959
Subsystem: Starch and sucrose metabolism

1. Hg NADP plus oxidoreductase, EC 1.16.1.1
   Nicotinamide adenine dinucleotide phosphate + hg <=> H+ + Nicotinamide adenine dinucleotide phosphate - reduced + Mercury charged 2  (cytosol)
   Genes: Psychrobacter_cryohalolentis_S24_bc20__testmultiplegenomes.RAST.CDS.1004
Subsystem: phenylmercury acetate degradation

1. 4 Nitrophenyl phosphate phosphohydrolase, EC 3.1.3.1, 3.1.3.2, 3.1.3.41
   H2O + 4-nitrophenyl phosphate(2-) => Phosphate + 4-Nitrophenol  (cytosol)
   Genes: Psychrobacter_cryohalolentis_S24_bc20__testmultiplegenomes.RAST.CDS.2629
Subsystem: Aminobenzoate degradation

1. Isochorismate pyruvate hydrolase, EC 3.3.2.1
   H2O + Isochorismate => Pyruvate + 2,3-Dihydro-2,3-dihydroxybenzoate  (cytosol)
   Genes: Psychrobacter_cryohalolentis_S24_bc20__testmultiplegenomes.RAST.CDS.2410 or Psychrobacter_cryohalolentis_S24_bc20__testmultiplegenomes.RAST.CDS.53
Subsystem: Biosynthesis of siderophore group nonribosomal peptides

1. R03758
   H+ + L-2-Amino-3-oxobutanoate => CO2 + Aminoacetone  (cytosol)
   Genes: Psychrobacter_cryohalolentis_S24_bc20__testmultiplegenomes.RAST.CDS.2452
Subsystem: aminopropanol phosphate biosynthesis II

1. 2 5 Dihydro 5 oxofuran 2 acetate lyase decyclizing, EC 5.5.1.1
   Mucolactone <=> H+ + Cis,cis-Muconate  (cytosol)
   Genes: Psychrobacter_cryohalolentis_S24_bc20__testmultiplegenomes.RAST.CDS.1051 or Psychrobacter_cryohalolentis_S24_bc20__testmultiplegenomes.RAST.CDS.1400
2. 5 oxo 2 5 dihydrofuran 2 acetate delta3 delat2 isomerase, EC 5.3.3.4
   Mucolactone <=> 5-Oxo-4,5-dihydrofuran-2-acetate  (cytosol)
   Genes: Psychrobacter_cryohalolentis_S24_bc20__testmultiplegenomes.RAST.CDS.1050 or Psychrobacter_cryohalolentis_S24_bc20__testmultiplegenomes.RAST.CDS.1399
Subsystem: catechol degradation to beta-ketoadipate

1. 5 Glutamyl peptide amino acid 5 glutamyltransferase, EC 2.3.2.2
   L-Glutamate + L-3-Cyanoalanine <=> H2O + Gamma-Glutamyl-beta-cyanoalanine  (cytosol)
   Genes: Psychrobacter_cryohalolentis_S24_bc20__testmultiplegenomes.RAST.CDS.1347
Subsystem: Cyanoamino acid metabolism

1. R04293
   2 Amino 3 carboxymuconate semialdehyde => H2O + Quinolinate  (cytosol)
   Genes: unknown gene
Subsystem: Tryptophan metabolism

1. Farnesyl diphosphate Isopentenyl diphosphate farnesyl cistransferase, EC 2.5.1.-
   Isopentenyl diphosphate + Farnesyl diphosphate => H+ + Diphosphate + Trans,trans,cis-Geranylgeranyl diphosphate  (cytosol)
   Genes: Psychrobacter_cryohalolentis_S24_bc20__testmultiplegenomes.RAST.CDS.1855 or Psychrobacter_cryohalolentis_S24_bc20__testmultiplegenomes.RAST.CDS.1856
Subsystem: rubber biosynthesis

1. S hydroxymethylglutathione NADP plus oxidoreductase, EC 1.1.1.284
   Nicotinamide adenine dinucleotide phosphate + Hydroxymethylglutathione <=> H+ + Nicotinamide adenine dinucleotide phosphate - reduced + S-Formylglutathione  (cytosol)
   Genes: Psychrobacter_cryohalolentis_S24_bc20__testmultiplegenomes.RAST.CDS.2106
Subsystem: formaldehyde oxidation II (glutathione-dependent)

1. S adenosyl L methionine uroporphyrinogen III C methyltransferase, EC 2.1.1.107
   S-Adenosyl-L-methionine + Uroporphyrinogen III <=> H+ + S-Adenosyl-L-homocysteine + pre1  (cytosol)
   Genes: Psychrobacter_cryohalolentis_S24_bc20__testmultiplegenomes.RAST.CDS.1522 or Psychrobacter_cryohalolentis_S24_bc20__testmultiplegenomes.RAST.CDS.1457
2. S adenosyl L methionine precorrin 1 C methyltransferase, EC 2.1.1.107
   S-Adenosyl-L-methionine + pre1 <=> S-Adenosyl-L-homocysteine + Dihydrosirohydrochlorin  (cytosol)
   Genes: Psychrobacter_cryohalolentis_S24_bc20__testmultiplegenomes.RAST.CDS.1457 or Psychrobacter_cryohalolentis_S24_bc20__testmultiplegenomes.RAST.CDS.1522
Subsystem: adenosylcobalamin biosynthesis II (aerobic)

1. acyl coenzyme A ligase, EC 6.2.1.3
   ATP + Coenzyme A + Tetradecanoate (n-C14:0) => H+ + Diphosphate + AMP + Tetradecanoyl-CoA (n-C14:0CoA)  (cytosol)
   Genes: Psychrobacter_cryohalolentis_S24_bc20__testmultiplegenomes.RAST.CDS.1319 or Psychrobacter_cryohalolentis_S24_bc20__testmultiplegenomes.RAST.CDS.2334 or Psychrobacter_cryohalolentis_S24_bc20__testmultiplegenomes.RAST.CDS.2335 or Psychrobacter_cryohalolentis_S24_bc20__testmultiplegenomes.RAST.CDS.1320
2. acyl coenzyme A ligase, EC 6.2.1.3
   ATP + Coenzyme A + Octadecanoate (n-C18:0) => H+ + Diphosphate + AMP + Stearoyl-CoA (n-C18:0CoA)  (cytosol)
   Genes: Psychrobacter_cryohalolentis_S24_bc20__testmultiplegenomes.RAST.CDS.1320 or Psychrobacter_cryohalolentis_S24_bc20__testmultiplegenomes.RAST.CDS.2334 or Psychrobacter_cryohalolentis_S24_bc20__testmultiplegenomes.RAST.CDS.2335 or Psychrobacter_cryohalolentis_S24_bc20__testmultiplegenomes.RAST.CDS.1319
Subsystem: long-chain fatty acid activation

1. ATP lipoate adenylyltransferase, EC 2.7.7.63
   ATP + Lipoate => Diphosphate + Lipoyl-AMP(1-)  (cytosol)
   Genes: Psychrobacter_cryohalolentis_S24_bc20__testmultiplegenomes.RAST.CDS.206
2. ATP lipoate adenylyltransferase, EC 2.7.7.63
   ATP + Lipoate => Diphosphate + Lipoyl-AMP(1-)  (cytosol)
   Genes: Psychrobacter_cryohalolentis_S24_bc20__testmultiplegenomes.RAST.CDS.206
Subsystem: Lipoic acid metabolism

1. 3 hydroxy 3 4 methylpent 3 en 1 ylglutaryl CoA acetate lyase 7 methyl 3 oxooct 6 enoyl CoA forming, EC 4.1.3.26, 4.1.3.4
   3hgcoa <=> Acetate + 7moonlcoa  (cytosol)
   Genes: Psychrobacter_cryohalolentis_S24_bc20__testmultiplegenomes.RAST.CDS.380
Subsystem: Geraniol degradation

1. acyl acyl carrier protein synthetase n C10 0, EC 6.2.1.20
   ATP + ACP + Decanoate (n-C10:0) => H+ + Diphosphate + AMP + Decanoyl-ACP (n-C10:0ACP)  (cytosol)
   Genes: Psychrobacter_cryohalolentis_S24_bc20__testmultiplegenomes.RAST.CDS.583
Subsystem: 9-decynoate biosynthesis

1. F1 ATPase, EC 3.6.3.14, 7.1.2.2
   ADP [cytosol] + Phosphate [cytosol] + 4 H+ [extracellular space] <=> ATP [cytosol] + H2O [cytosol] + 3 H+ [cytosol]
   Genes: Psychrobacter_cryohalolentis_S24_bc20__testmultiplegenomes.RAST.CDS.2529 or Psychrobacter_cryohalolentis_S24_bc20__testmultiplegenomes.RAST.CDS.2530 or (Psychrobacter_cryohalolentis_S24_bc20__testmultiplegenomes.RAST.CDS.2526 and Psychrobacter_cryohalolentis_S24_bc20__testmultiplegenomes.RAST.CDS.2532 and Psychrobacter_cryohalolentis_S24_bc20__testmultiplegenomes.RAST.CDS.2524 and Psychrobacter_cryohalolentis_S24_bc20__testmultiplegenomes.RAST.CDS.2527 and Psychrobacter_cryohalolentis_S24_bc20__testmultiplegenomes.RAST.CDS.2525 and Psychrobacter_cryohalolentis_S24_bc20__testmultiplegenomes.RAST.CDS.2528) or Psychrobacter_cryohalolentis_S24_bc20__testmultiplegenomes.RAST.CDS.2531
Subsystem: ATP biosynthesis

1. S dihydroorotate quinone oxidoreductase, EC 1.3.3.1, 1.3.5.2
   dhor_S + Ubiquinone-8 => Orotate + Ubiquinol-8  (cytosol)
   Genes: Psychrobacter_cryohalolentis_S24_bc20__testmultiplegenomes.RAST.CDS.1220
Subsystem: superpathway of histidine, purine, and pyrimidine biosynthesis

1. lauroyl CoA hydrolase, EC 3.1.2.2
   H2O + Dodecanoyl-CoA (n-C12:0CoA) => H+ + Coenzyme A + Dodecanoate (n-C12:0)  (cytosol)
   Genes: Psychrobacter_cryohalolentis_S24_bc20__testmultiplegenomes.RAST.CDS.2475
Subsystem: sporopollenin precursors biosynthesis

1. Stearoyl CoA hydrolase, EC 3.1.2.2
   H2O + Stearoyl-CoA (n-C18:0CoA) => H+ + Coenzyme A + Octadecanoate (n-C18:0)  (cytosol)
   Genes: Psychrobacter_cryohalolentis_S24_bc20__testmultiplegenomes.RAST.CDS.2475
Subsystem: Biosynthesis of unsaturated fatty acids

1. sn glycerol 3 phosphate ubiquinone 8 oxidoreductase, EC 1.1.5.3, 1.1.99.5
   Glycerol 3-phosphate + Ubiquinone-8 => Dihydroxyacetone phosphate + Ubiquinol-8  (cytosol)
   Genes: Psychrobacter_cryohalolentis_S24_bc20__testmultiplegenomes.RAST.CDS.14
2. anaerobic glycerol 3 phosphate dehydrogenase, EC 1.1.5.3, 1.1.99.5
   Glycerol 3-phosphate + 2-Demethylmenaquinone 8 => Dihydroxyacetone phosphate + 2-Demethylmenaquinol 8  (cytosol)
   Genes: Psychrobacter_cryohalolentis_S24_bc20__testmultiplegenomes.RAST.CDS.14
Subsystem: glycerol-3-phosphate to cytochrome bo oxidase electron transfer

1. RXN0 5118c, EC 2.4.-.-
   3 H+ + ADP-L-glycero-D-manno-heptose + KDO(2)-lipid (A) => ADP + Heptosyl-kdo2-lipidA  (cytosol)
   Genes: unknown gene
2. RXN0 5061c, EC 2.-.-.-
   ADP-L-glycero-D-manno-heptose + Heptosyl-kdo2-lipidA => ADP + Heptosyl-heptosyl-kdo2-lipidA  (cytosol)
   Genes: unknown gene
Subsystem: Lipid A-core biosynthesis (E. coli K-12)

1. dihydronicotinamide adenine dinucleotide coenzyme Q reductase, EC 1.6.5.2, 1.6.5.3, 1.6.5.9
   H+ + Nicotinamide adenine dinucleotide - reduced + Ubiquinone-8 => Nicotinamide adenine dinucleotide + Ubiquinol-8  (cytosol)
   Genes: Psychrobacter_cryohalolentis_S24_bc20__testmultiplegenomes.RAST.CDS.90 or Psychrobacter_cryohalolentis_S24_bc20__testmultiplegenomes.RAST.CDS.19 or Psychrobacter_cryohalolentis_S24_bc20__testmultiplegenomes.RAST.CDS.1129
2. fumarate reductase complex ie FRD involved in anaerobic respiration repressed in aerobic respiration, EC 1.3.5.1, 1.3.99.1
   Succinate + Ubiquinone-8 => Fumarate + Ubiquinol-8  (cytosol)
   Genes: (Psychrobacter_cryohalolentis_S24_bc20__testmultiplegenomes.RAST.CDS.112 and Psychrobacter_cryohalolentis_S24_bc20__testmultiplegenomes.RAST.CDS.113) or Psychrobacter_cryohalolentis_S24_bc20__testmultiplegenomes.RAST.CDS.115 or Psychrobacter_cryohalolentis_S24_bc20__testmultiplegenomes.RAST.CDS.114
Subsystem: aerobic respiration I (cytochrome c)

1. acyl CoA sn glycerol 3 phosphate 1 O acyltransferase, EC 2.3.1.15
   Glycerol 3-phosphate + Stearoyl-CoA (n-C18:0CoA) => Coenzyme A + 1-octadecanoyl-sn-glycerol 3-phosphate  (cytosol)
   Genes: Psychrobacter_cryohalolentis_S24_bc20__testmultiplegenomes.RAST.CDS.151
Subsystem: superpathway of phospholipid biosynthesis I (bacteria)

1. thiamin phosphate synthase, EC 2.5.1.3
   2 H+ + 2-Methyl-4-amino-5-hydroxymethylpyrimidine diphosphate + 2-[(2R,5Z)-2-Carboxy-4-methylthiazol-5(2H)-ylidene]ethyl phosphate => Diphosphate + CO2 + Thiamin monophosphate  (cytosol)
   Genes: Psychrobacter_cryohalolentis_S24_bc20__testmultiplegenomes.RAST.CDS.746
Subsystem: thiamine diphosphate biosynthesis I (E. coli)

1. octanoyl GcvH transferase, EC 2.3.1.181
   Octanoyl-ACP (n-C8:0ACP) + Gcv-H <=> H+ + ACP + N(6)-octanoyl-L-lysine residue  (cytosol)
   Genes: Psychrobacter_cryohalolentis_S24_bc20__testmultiplegenomes.RAST.CDS.1201
Subsystem: lipoate biosynthesis and incorporation III (Bacillus)

1. RXN 8243c
   Hydrogen peroxide + 6-Amino-2-oxohexanoate => H2O + CO2 + 5-Aminopentanoate  (cytosol)
   Genes: unknown gene
Subsystem: L-lysine degradation VII

1. MobA, EC 2.7.7.77
   GTP + Mo-molybdopterin <=> Diphosphate + MGD  (cytosol)
   Genes: Psychrobacter_cryohalolentis_S24_bc20__testmultiplegenomes.RAST.CDS.781
Subsystem: guanylyl molybdenum cofactor biosynthesis

1. molybdenum cofactor cytidylyltransferase, EC 2.7.7.76
   CTP + Mo-molybdopterin <=> Diphosphate + MCD  (cytosol)
   Genes: Psychrobacter_cryohalolentis_S24_bc20__testmultiplegenomes.RAST.CDS.1960
Subsystem: cytidylyl molybdenum cofactor biosynthesis

1. thiazole synthase, EC 2.8.1.10
   2 H2O + H+ + 2-[(2R,5Z)-2-Carboxy-4-methylthiazol-5(2H)-ylidene]ethyl phosphate + C-terminal Gly-Gly residue => 1-deoxy-D-xylulose 5-phosphate + imogly + C-terminal Gly-NH-CH(2)-C(O)SH residue  (cytosol)
   Genes: Psychrobacter_cryohalolentis_S24_bc20__testmultiplegenomes.RAST.CDS.273
Subsystem: thiazole biosynthesis II (aerobic bacteria)

1. L lysine 8 amino 7 oxononanoate aminotransferase, EC 2.6.1.105
   L-Lysine + 8-Amino-7-oxononanoate <=> 7,8-Diaminononanoate + L 2 Aminoadipate 6 semialdehyde  (cytosol)
   Genes: Psychrobacter_cryohalolentis_S24_bc20__testmultiplegenomes.RAST.CDS.399
Subsystem: biotin biosynthesis II

1. R_rxn41683
   H+ + Mo-molybdopterin + M02488 <=> H2O + bis(molybdenum cofactor)  (cytosol)
   Genes: Psychrobacter_cryohalolentis_S24_bc20__testmultiplegenomes.RAST.CDS.781
2. R_rxn44539, EC 2.7.7.77
   2 GTP + bis(molybdenum cofactor) <=> 2 Diphosphate + bis(guanylyl molybdopterin) cofactor  (cytosol)
   Genes: Psychrobacter_cryohalolentis_S24_bc20__testmultiplegenomes.RAST.CDS.781
Subsystem: bis(guanylyl molybdenum cofactor) biosynthesis

1. arsenite proton antiport
   H+ [extracellular space] + Arsenite [cytosol] <=> H+ [cytosol] + Arsenite [extracellular space]
   Genes: Psychrobacter_cryohalolentis_S24_bc20__testmultiplegenomes.RAST.CDS.1590
Subsystem: arsenic detoxification (yeast)

1. R_rxn43581, EC 1.17.7.3
   H2O + 1-hydroxy-2-methyl-2-(E)-butenyl 4-diphosphate + Oxidized-flavodoxins <=> 2 H+ + 2-C-methyl-D-erythritol 2,4-cyclodiphosphate + Reduced-flavodoxins  (cytosol)
   Genes: Psychrobacter_cryohalolentis_S24_bc20__testmultiplegenomes.RAST.CDS.717
Subsystem: methylerythritol phosphate pathway I

1. R_rxn46184, EC 1.2.7.12
   H2O + 2 Oxidized ferredoxin + Formyl-methanofurans <=> H+ + CO2 + 2 Reduced ferredoxin + Methanofurans  (cytosol)
   Genes: Psychrobacter_cryohalolentis_S24_bc20__testmultiplegenomes.RAST.CDS.2405
Subsystem: methanogenesis from H2 and CO2